One subsystem of AGORA2 Bacillus atrophaeus ATCC 49822 2, a genome-scale metabolic model of Bacillus atrophaeus ATCC 49822 2, version 2.01: 7 reactions and 27 genes.

1. 3, 4-Dihydroxyphenylethyleneglycol:NAD+ Oxidoreductase, EC 1.1.1.1
   3,4-Dihydroxymandelaldehyde + H+ + NADH <-> 3,4-Dihydroxyphenylethyleneglycol + NAD+  (cytosol)
   Genes: WP_003326009.1 or WP_003327856.1 or WP_003327930.1 or BATR8222_RS19325 or WP_003327219.1

2. 3-Maleylpyruvate cis-trans-isomerase
   Maleylpyruvate <-> 3-Fumarylpyruvate  (cytosol)
   Genes: WP_034718191.1

3. prephenate dehydrogenase, EC 1.3.1.12
   NAD+ + Prephenate -> 3-(4-hydroxyphenyl)pyruvate + CO2 + NADH  (cytosol)
   Genes: 743711.3.1223_15.peg

4. 4-Hydroxyphenylpyruvate:oxygen oxidoreductase (decarboxylating)
   2 3-(4-hydroxyphenyl)pyruvate + O2 -> 2 4-hydroxyphenylacetate + 2 CO2  (cytosol)
   Genes: AAHT65_RS09370

5. Tyrosine Transaminase, EC 2.6.1.1, 2.6.1.5, 2.6.1.57, 2.6.1.9
   2-Oxoglutarate + L-tyrosine <-> 3-(4-hydroxyphenyl)pyruvate + L-glutamate  (cytosol)
   Genes: 743711.3.1222_17_20.peg or 743711.3.1222_17_20.peg or 743711.3.1250_21.peg or 743711.3.1949_21.peg or 743711.3.1950_21.peg or 743711.3.2644_21.peg or 743711.3.3172_21.peg or 743711.3.3405_21.peg or 743711.3.3590_21.peg or 743711.3.3609_21.peg

6. PrephenateNADP+ oxidoreductase(decarboxylating), EC 1.3.1.13
   NADP+ + Prephenate -> 3-(4-hydroxyphenyl)pyruvate + CO2 + NADPH  (cytosol)
   Genes: BATR8222_RS05815 or WP_004429778.1

7. ATP:[protein]-L-tyrosine O-phosphotransferase (receptor-type)
   ATP + H+ + Protein tyrosine <-> Protein Tyrosine Phosphate + ADP  (cytosol)
   Genes: WP_003328523.1 or degS or WP_049774970.1 or WP_003328114.1 or WP_003327342.1 or WP_003328616.1 or WP_003324975.1 or WP_003328524.1

Genes: WP_003326009.1, WP_003327856.1, WP_003327930.1, BATR8222_RS19325, WP_003327219.1, AAHT65_RS09370, WP_034718191.1, 743711.3.1223_15.peg, BATR8222_RS05815, WP_004429778.1, WP_003328523.1, degS, WP_049774970.1, WP_003328114.1, WP_003327342.1, WP_003328616.1, WP_003324975.1, WP_003328524.1, 743711.3.1222_17_20.peg, 743711.3.1250_21.peg, 743711.3.1949_21.peg, 743711.3.1950_21.peg, 743711.3.2644_21.peg, 743711.3.3172_21.peg, 743711.3.3405_21.peg, 743711.3.3590_21.peg, 743711.3.3609_21.peg

Subsystem: Tyrosine metabolism